Glyoxylate and dicarboxylate metabolism in Helicobacter pylori Shi417
Subsystem of 1163739.3 (emmamglass/PATHGENN), a genome-scale metabolic model of Helicobacter pylori Shi417. It holds 6 reactions and 11 genes.
The model file names no subsystems; reactions are grouped by the subsystem or pathway that their identifiers have in BiGG, VMH, KEGG or MetaCyc, so a group may be only a fragment of its pathway.
Gene identifiers with a prefix, such as hhr:HPSH417_05185, appear to be sequence matches in KEGG and can belong to other species.

1. 2-Keto-4-Hydroxyglutaric Aldolase (rxn18964_c), EC 4.1.3.16, 4.1.3.42
   4-Hydroxy-2-oxoglutarate ⇌ Glyoxalate + Pyruvate  (cytosol)
   Genes: hhr:HPSH417_05185

2. Glycolate dehydrogenase (NAD) (rxn34300_c), EC 1.1.1.26, 1.1.1.29, 1.1.99.14
   NAD + Glycolate ⇌ NADH + Glyoxalate + H+  (cytosol)
   Genes: hhr:HPSH417_00460

3. (S)-2-Hydroxy-Acid Oxidase (rxn34231_c), EC 1.1.3.15
   Glycolate + O2 → H2O2 + Glyoxalate  (cytosol)
   Genes: ddl:Desdi_1809 or ftq:RO31_1351 or dao:Desac_0637 or hhr:HPSH417_03225 or hhr:HPSH417_02420

4. CAT (rxn31381_c), EC 1.11.1.21, 1.11.1.6
   2 H2O2 → 2 H2O + O2  (cytosol)
   Genes: hhr:HPSH417_02315 or hhr:HPSH417_04270

5. Formyltetrahydrofolate Hydrolase (rxn32194_c), EC 3.5.1.10
   H2O + 10-Formyltetrahydrofolate ⇌ Formate + H+ + Tetrahydrofolate  (cytosol)
   Genes: hhr:HPSH417_06960

6. Nad+ Oxidoreductase (rxn33328_c), EC 1.17.1.9, 1.2.1.2
   NAD + Formate → NADH + CO2  (cytosol)
   Genes: ade:Adeh_3756

Genes: hhr:HPSH417_05185, ddl:Desdi_1809, ftq:RO31_1351, dao:Desac_0637, hhr:HPSH417_03225, hhr:HPSH417_02420, ade:Adeh_3756, hhr:HPSH417_02315, hhr:HPSH417_04270, hhr:HPSH417_06960, hhr:HPSH417_00460